Energy Metabolism in Methyloversatilis universalis FAM5
Subsystem of EMBL GEMs Methyloversatilis universalis FAM5, a genome-scale metabolic model of Methyloversatilis universalis FAM5. It holds 3 reactions and 4 genes.
The model file names no subsystems; reactions are grouped by the subsystem or pathway that their identifiers have in BiGG, VMH, KEGG or MetaCyc, so a group may be only a fragment of its pathway.

1. Quinon:iron(III) oxidoreductase (FERIRDe)
   2 Fe3+ [extracellular space] + Ubiquinol [cytosol] -> 2 Fe2+ [extracellular space] + 2 H+ [extracellular space] + Ubiquinone [cytosol]

2. Hydrogenase (menaquinone8: 2 protons) (HYD2)
   2 H+ [cytosol] + H2 [cytosol] + Menaquinone 8 [cytosol] -> Menaquinol 8 [cytosol] + 2 H+ [extracellular space]
   Genes: WP_008063475.1 and WP_008063479.1 and WP_008063481.1

3. NADH dehydrogenase (NADHDH)
   3 H+ [cytosol] + NADH [cytosol] + Ubiquinone [cytosol] -> NAD+ [cytosol] + 2 H+ [extracellular space] + Ubiquinol [cytosol]
   Genes: WP_008058293.1

Genes: WP_008063475.1, WP_008063479.1, WP_008063481.1, WP_008058293.1